One subsystem of 1953131.0 (lanl/friendlyNets), a genome-scale metabolic model of Armatimonadetes bacterium UBA1398: 4 reactions and 2 genes.
The model file names no subsystems; reactions are grouped by the subsystem or pathway that their identifiers have in BiGG, VMH, KEGG or MetaCyc, so a group may be only a fragment of its pathway.

- TRHL + Phosphate <=> beta-D-Glucose 1-phosphate + D-Glucose in the cytosol. alpha,alpha-Trehalose:orthophosphate beta-D-glucosyltransferase (EC 2.4.1.64), encoded by MCX8053765.1 and MCX8053765.1.
- Maltose + Phosphate <=> D-Glucose + beta-D-Glucose 1-phosphate in the cytosol. Maltose:phosphate 1-beta-D-glucosyltransferase (EC 2.4.1.8), encoded by MCX8053765.1.
- CELB + Phosphate <=> Glucose-1-phosphate + D-Glucose in the cytosol. cellobiose:phosphate alpha-D-glucosyltransferase (EC 2.4.1.20), encoded by MCX8053711.1.
- D-Glucose + Maltose => Amylotriose + H2O in the cytosol. Maltodextrin glucosidase (maltotriose) (EC 2.4.1.8, 3.2.1.20), no gene assigned.

Genes: MCX8053765.1, MCX8053711.1

Subsystem: Starch and sucrose metabolism